Glutamate metabolism in an organism or community that the file does not name
Subsystem of universe_bacteria (cdanielmachado/carveme), a genome-scale metabolic model of an organism or community that the file does not name. It holds 9 reactions.
The model file names no subsystems; reactions are grouped by the subsystem or pathway that their identifiers have in BiGG, VMH, KEGG or MetaCyc, so a group may be only a fragment of its pathway.

reaction | equation | compartment | EC | gene rule | PMID
GLUNpp: Glutaminase | L-Glutamine + H2O => L-Glutamate + Ammonium | periplasm | 1.4.1.13, 1.4.7.1, 3.5.1.2, 3.5.1.38, 4.3.3.6, 6.3.4.2, 6.3.5.2, 6.3.5.4, 6.3.5.5 | - | -
UDPACGLP: UDP N acetylglucosamine diphosphorylase | N-Acetyl-D-glucosamine 1-phosphate + H+ + UTP <=> Diphosphate + UDP-N-acetyl-D-galactosamine | cytosol | 2.7.7.23 | - | -
GLNS: Glutamine synthetase | ATP + L-Glutamate + Ammonium => ADP + L-Glutamine + H+ + Phosphate | cytosol | 6.3.1.2 | - | -
GLUN: Glutaminase | L-Glutamine + H2O => L-Glutamate + Ammonium | cytosol | 1.4.1.13, 1.4.7.1, 3.5.1.2, 3.5.1.38, 4.3.3.6, 6.3.4.2, 6.3.5.2, 6.3.5.4, 6.3.5.5 | - | -
GLUDC: Glutamate Decarboxylase | L-Glutamate + H+ => 4-Aminobutanoate + CO2 | cytosol | 4.1.1.15 | - | -
GLUDxi: Glutamate dehydrogenase  NAD | L-Glutamate + H2O + NAD+ <=> 2-Oxoglutarate + H+ + NADH + Ammonium | cytosol | 1.4.1.2, 1.4.1.3, 1.4.1.4 | - | -
GLUDy: Glutamate dehydrogenase (NADP) | L-Glutamate + H2O + NADP+ <=> 2-Oxoglutarate + H+ + NADPH + Ammonium | cytosol | 1.4.1.13, 1.4.1.3, 1.4.1.4 | - | -
GLUSx: Glutamate synthase  NADH2 | 2-Oxoglutarate + L-Glutamine + H+ + NADH => 2 L-Glutamate + NAD+ | cytosol | 1.4.1.14 | - | -
GLUSy: Glutamate synthase (NADPH) | 2-Oxoglutarate + L-Glutamine + H+ + NADPH => 2 L-Glutamate + NADP+ | cytosol | 1.4.1.13 | - | -